A KEGG organism pathway
Organism: Pasteurella multocida subsp. multocida HN06 (Prokaryotes > Bacteria > other Gammaproteobacteria > Pasteurella)
Genes are placed on KEGG's reference pathway by orthology. The organism may not use every step.

Reaction sequence 1:
1. Pantothenate => D-4'-Phosphopantothenate. ATP + Pantothenate <=> ADP + D-4'-Phosphopantothenate (R03018, EC 2.7.1.33). Catalysed by type I pantothenate kinase: coaA (PMCN06_1606).
2. D-4'-Phosphopantothenate => (R)-4'-Phosphopantothenoyl-L-cysteine. CTP + D-4'-Phosphopantothenate + L-Cysteine <=> CMP + Diphosphate + (R)-4'-Phosphopantothenoyl-L-cysteine (R04231, EC 6.3.2.5). Catalysed by phosphopantothenoylcysteine decarboxylase / phosphopantothenate---cysteine ligase: dfp (PMCN06_0009).
3. (R)-4'-Phosphopantothenoyl-L-cysteine => Pantetheine 4'-phosphate. (R)-4'-Phosphopantothenoyl-L-cysteine <=> Pantetheine 4'-phosphate + CO2 (R03269, EC 4.1.1.36). Catalysed by phosphopantothenoylcysteine decarboxylase / phosphopantothenate---cysteine ligase: dfp.
4. Pantetheine 4'-phosphate <=> Dephospho-CoA. ATP + Pantetheine 4'-phosphate <=> Diphosphate + Dephospho-CoA (R03035, EC 2.7.7.3). Catalysed by pantetheine-phosphate adenylyltransferase: kdtB (PMCN06_1971).
5. Dephospho-CoA => CoA. ATP + Dephospho-CoA <=> ADP + CoA (R00130, EC 2.7.1.24). Catalysed by dephospho-CoA kinase: coaE (PMCN06_1217).

Further reactions:
* L-Valine <=> 3-Methyl-2-oxobutanoic acid. L-Valine + 2-Oxoglutarate <=> 3-Methyl-2-oxobutanoic acid + L-Glutamate (R01214, EC 2.6.1.42). Catalysed by branched-chain amino acid aminotransferase: ilvE (PMCN06_0596).
* Pantetheine 4'-phosphate <=> Dephospho-CoA. Dephospho-CoA + H2O <=> Pantetheine 4'-phosphate + AMP (R03036, EC 3.6.1.9). Catalysed by nucleoside triphosphate diphosphatase: mazG (PMCN06_1950).
* CoA + Apo-[acyl-carrier protein] => Acyl-carrier protein + Adenosine 3',5'-bisphosphate. CoA + Apo-[acyl-carrier protein] <=> Adenosine 3',5'-bisphosphate + Acyl-carrier protein (R01625, EC 2.7.8.-). Catalysed by 4'-phosphopantetheinyl transferase: acpT (PMCN06_1187).
* Pyruvate => (S)-2-Acetolactate. (S)-2-Acetolactate + CO2 <=> 2 Pyruvate (R00226, EC 2.2.1.6). Catalysed by acetolactate synthase I/II/III large subunit: ilvB (PMCN06_0947), ilvB (PMCN06_1894); acetolactate synthase I/III small subunit: ilvH (PMCN06_0946); acetolactate synthase II small subunit: ilvM (PMCN06_1893).
* (S)-2-Acetolactate => (R)-2,3-Dihydroxy-3-methylbutanoate. (R)-2,3-Dihydroxy-3-methylbutanoate + NADP+ <=> (S)-2-Acetolactate + NADPH + H+ (R04439, EC 1.1.1.86). Catalysed by ketol-acid reductoisomerase: ilvC (PMCN06_1949).
* (R)-2,3-Dihydroxy-3-methylbutanoate => 3-Methyl-2-oxobutanoic acid. (R)-2,3-Dihydroxy-3-methylbutanoate <=> 3-Methyl-2-oxobutanoic acid + H2O (R04441, EC 4.2.1.9). Catalysed by dihydroxy-acid dehydratase: ilvD (PMCN06_1891).
* Pantetheine => Pantetheine 4'-phosphate. ATP + Pantetheine <=> ADP + Pantetheine 4'-phosphate (R02971, EC 2.7.1.33). Catalysed by type I pantothenate kinase: coaA.
* N-((R)-Pantothenoyl)-L-cysteine => (R)-4'-Phosphopantothenoyl-L-cysteine. ATP + N-((R)-Pantothenoyl)-L-cysteine <=> ADP + (R)-4'-Phosphopantothenoyl-L-cysteine (R04391, EC 2.7.1.33). Catalysed by type I pantothenate kinase: coaA.

Name of this pathway: Pantothenate and CoA biosynthesis - Pasteurella multocida subsp. multocida HN06
KEGG pathway pmv00770
Class: Metabolism > Metabolism of cofactors and vitamins

Modules complete in this genome:
* Valine/isoleucine biosynthesis, pyruvate => valine / 2-oxobutanoate => isoleucine (M00019)
* Coenzyme A biosynthesis, pantothenate => CoA (M00120)
